Pathway: Lipoic acid metabolism - Rickettsia rickettsii Colombia
KEGG pathway rrc00785
Organism: Rickettsia rickettsii Colombia (Prokaryotes > Bacteria > Alphaproteobacteria > Rickettsia)
The steps and any description are KEGG's general ones. This genome's genes are matched to them by orthology.
Class: Metabolism > Metabolism of cofactors and vitamins

Pyruvate oxidation, pyruvate => acetyl-CoA (module M00307, complete in this genome)
Step 1: Pyruvate + Thiamin diphosphate => 2-(alpha-Hydroxyethyl)thiamine diphosphate. Pyruvate + Thiamin diphosphate <=> 2-(alpha-Hydroxyethyl)thiamine diphosphate + CO2 (R00014, EC 1.2.4.1). Catalysed by pyruvate dehydrogenase E1 component subunit alpha: RPL_01955; pyruvate dehydrogenase E1 component subunit beta: RPL_01960.
Step 2: 2-(alpha-Hydroxyethyl)thiamine diphosphate + Enzyme N6-(lipoyl)lysine <=> [Dihydrolipoyllysine-residue acetyltransferase] S-acetyldihydrolipoyllysine + Thiamin diphosphate (R03270, EC 1.2.4.1). Catalysed by pyruvate dehydrogenase E1 component subunit alpha: RPL_01955; pyruvate dehydrogenase E1 component subunit beta: RPL_01960.
Step 3: [Dihydrolipoyllysine-residue acetyltransferase] S-acetyldihydrolipoyllysine => Acetyl-CoA + Enzyme N6-(dihydrolipoyl)lysine. Acetyl-CoA + Enzyme N6-(dihydrolipoyl)lysine <=> CoA + [Dihydrolipoyllysine-residue acetyltransferase] S-acetyldihydrolipoyllysine (R02569, EC 2.3.1.12). Catalysed by pyruvate dehydrogenase E2 component (dihydrolipoyllysine-residue acetyltransferase): RPL_03910.
  Alternative to steps 1-3: Pyruvate => Acetyl-CoA. Pyruvate + CoA + NAD+ <=> Acetyl-CoA + CO2 + NADH + H+ (R00209, EC 1.2.1.104). Catalysed by pyruvate dehydrogenase E1 component subunit alpha: RPL_01955; pyruvate dehydrogenase E1 component subunit beta: RPL_01960; dihydrolipoyl dehydrogenase: RPL_04305, RPL_06815; pyruvate dehydrogenase E2 component (dihydrolipoyllysine-residue acetyltransferase): RPL_03910.
Step 4: Enzyme N6-(dihydrolipoyl)lysine <=> Enzyme N6-(lipoyl)lysine. Enzyme N6-(dihydrolipoyl)lysine + NAD+ <=> Enzyme N6-(lipoyl)lysine + NADH + H+ (R07618, EC 1.8.1.4). Catalysed by dihydrolipoyl dehydrogenase: RPL_04305, RPL_06815.

Lipoic acid biosynthesis, plants and bacteria, octanoyl-ACP => dihydrolipoyl-E2/H (module M00881, complete in this genome)
Step 1: Octanoyl-[acp] => [Lipoyl-carrier protein E2]-N6-octanoyl-L-lysine. Octanoyl-[acp] + Lipoyl-carrier protein E2 <=> [Lipoyl-carrier protein E2]-N6-octanoyl-L-lysine + Acyl-carrier protein (R12427, EC 2.3.1.181). Catalysed by lipoyl(octanoyl) transferase: RPL_07495.
Step 2: [Lipoyl-carrier protein E2]-N6-octanoyl-L-lysine => Enzyme N6-(dihydrolipoyl)lysine. [Lipoyl-carrier protein E2]-N6-octanoyl-L-lysine + [Fe-S] cluster scaffold protein carrying a [4Fe-4S]2+ cluster + 2 S-Adenosyl-L-methionine + 2 Reduced [2Fe-2S] ferredoxin + 8 H+ <=> Enzyme N6-(dihydrolipoyl)lysine + [Fe-S] cluster scaffold protein + 2 Hydrogen sulfide + 4 Fe2+ + 2 L-Methionine + 2 5'-Deoxyadenosine + 2 Oxidized [2Fe-2S] ferredoxin (R12423, EC 2.8.1.8). Catalysed by lipoyl synthase: RPL_06345.
Step 3: From the substrate of step 1: Octanoyl-[acp] => [Glycine cleavage system H]-N6-octanoyl-L-lysine. Octanoyl-[acp] + Glycine cleavage system H <=> [Glycine cleavage system H]-N6-octanoyl-L-lysine + Acyl-carrier protein (R12428, EC 2.3.1.181). Catalysed by lipoyl(octanoyl) transferase: RPL_07495.
Step 4: [Glycine cleavage system H]-N6-octanoyl-L-lysine => Dihydrolipoylprotein. [Glycine cleavage system H]-N6-octanoyl-L-lysine + [Fe-S] cluster scaffold protein carrying a [4Fe-4S]2+ cluster + 2 S-Adenosyl-L-methionine + 2 Reduced [2Fe-2S] ferredoxin + 8 H+ <=> Dihydrolipoylprotein + [Fe-S] cluster scaffold protein + 2 Hydrogen sulfide + 4 Fe2+ + 2 L-Methionine + 2 5'-Deoxyadenosine + 2 Oxidized [2Fe-2S] ferredoxin (R12424, EC 2.8.1.8). Catalysed by lipoyl synthase: RPL_06345.

Further reactions
  Dihydrolipoylprotein <=> Lipoylprotein. Dihydrolipoylprotein + NAD+ <=> Lipoylprotein + NADH + H+ (R03815, EC 1.8.1.4). Catalysed by dihydrolipoyl dehydrogenase: RPL_04305, RPL_06815.
  2-Oxoglutarate + Thiamin diphosphate => 3-Carboxy-1-hydroxypropyl-ThPP. 2-Oxoglutarate + Thiamin diphosphate <=> 3-Carboxy-1-hydroxypropyl-ThPP + CO2 (R00621, EC 1.2.4.2). Catalysed by 2-oxoglutarate dehydrogenase E1 component: sucA (RPL_01290).
  3-Carboxy-1-hydroxypropyl-ThPP + Enzyme N6-(lipoyl)lysine <=> [Dihydrolipoyllysine-residue succinyltransferase] S-succinyldihydrolipoyllysine + Thiamin diphosphate (R03316, EC 1.2.4.2). Catalysed by 2-oxoglutarate dehydrogenase E1 component: sucA.
  [Dihydrolipoyllysine-residue succinyltransferase] S-glutaryldihydrolipoyllysine => Enzyme N6-(dihydrolipoyl)lysine + Glutaryl-CoA. Glutaryl-CoA + Enzyme N6-(dihydrolipoyl)lysine <=> CoA + [Dihydrolipoyllysine-residue succinyltransferase] S-glutaryldihydrolipoyllysine (R02571, EC 2.3.1.61). Catalysed by 2-oxoglutarate dehydrogenase E2 component (dihydrolipoamide succinyltransferase): RPL_01280.
  [Dihydrolipoyllysine-residue succinyltransferase] S-succinyldihydrolipoyllysine => Succinyl-CoA + Enzyme N6-(dihydrolipoyl)lysine. Succinyl-CoA + Enzyme N6-(dihydrolipoyl)lysine <=> CoA + [Dihydrolipoyllysine-residue succinyltransferase] S-succinyldihydrolipoyllysine (R02570, EC 2.3.1.61). Catalysed by 2-oxoglutarate dehydrogenase E2 component (dihydrolipoamide succinyltransferase): RPL_01280.

Modules complete in this genome
  Pyruvate oxidation, pyruvate => acetyl-CoA (M00307)
  Lipoic acid biosynthesis, plants and bacteria, octanoyl-ACP => dihydrolipoyl-E2/H (M00881)
